Glycerolipid metabolism in Chlamydomonas reinhardtii (part 4 of 4)
Subsystem of output_orthofinder_from_creinhardtii (svooss/iSO1949_N_oceanica-GEM), a genome-scale metabolic model of Chlamydomonas reinhardtii. It holds 316 reactions and 64 genes.

reaction | equation | compartment | EC | gene rule | PMID
PLDAGAT16018111Z1819Z4: phospholipid: diacylglycerol acyltransferase (18:1(9Z)) | 1,2-di-(9Z)-octadecenoyl-sn-glycerol 3-phosphate + 1,2-Diacyl-sn-glycerol (1-hexadecanoyl,2-(11Z)-octadecenoyl, 16:0/18:1(11Z)) => 1-octadec-9-enoyl-sn-glycerol 3-phosphate + Triacylglycerol (16:0/18:1(11Z)/18:1(9Z)) | cytosol | - | Cre02.g106400.t1.1 | -
PLDAGAT1601819Z1819Z4: phospholipid: diacylglycerol acyltransferase (18:1(9Z)) | 1,2-di-(9Z)-octadecenoyl-sn-glycerol 3-phosphate + 1,2-Diacyl-sn-glycerol (1-hexadecanoyl,2-(9Z)-octadecenoyl, 16:0/18:1(9Z)) => 1-octadec-9-enoyl-sn-glycerol 3-phosphate + Triacylglycerol (16:0/18:1(9Z)/18:1(9Z)) | cytosol | - | Cre02.g106400.t1.1 | -
PLDAGAT1801819Z1819Z4: phospholipid: diacylglycerol acyltransferase (18:1(9Z)) | 1,2-di-(9Z)-octadecenoyl-sn-glycerol 3-phosphate + 1,2-Diacyl-sn-glycerol (1-octadecanoyl,2-(9Z)-octadecenoyl, 18:0/18:1(9Z)) => 1-octadec-9-enoyl-sn-glycerol 3-phosphate + Triacylglycerol (18:0/18:1(9Z)/18:1(9Z)) | cytosol | - | Cre02.g106400.t1.1 | -
PLDAGAT18111Z18111Z1819Z4: phospholipid: diacylglycerol acyltransferase (18:1(9Z)) | 1,2-di-(9Z)-octadecenoyl-sn-glycerol 3-phosphate + 1,2-Diacyl-sn-glycerol (1,2-di-(11Z)-octadecenoyl, 18:1(11Z)/18:1(11Z)) => 1-octadec-9-enoyl-sn-glycerol 3-phosphate + Triacylglycerol (18:1(11Z)/18:1(11Z)/18:1(9Z)) | cytosol | - | Cre02.g106400.t1.1 | -
PLDAGAT18111Z1819Z1819Z4: phospholipid: diacylglycerol acyltransferase (18:1(9Z)) | 1,2-di-(9Z)-octadecenoyl-sn-glycerol 3-phosphate + 1,2-Diacyl-sn-glycerol (1-(11Z)-octadecenoyl,2-(9Z)-octadecenoyl, 18:1(11Z)/18:1(9Z)) => 1-octadec-9-enoyl-sn-glycerol 3-phosphate + Triacylglycerol (18:1(11Z)/18:1(9Z)/18:1(9Z)) | cytosol | - | Cre02.g106400.t1.1 | -
PLDAGAT1819Z18111Z1819Z4: phospholipid: diacylglycerol acyltransferase (18:1(9Z)) | 1,2-di-(9Z)-octadecenoyl-sn-glycerol 3-phosphate + 1,2-Diacyl-sn-glycerol (1-(9Z)-octadecenoyl,2-(11Z)-octadecenoyl, 18:1(9Z)/18:1(11Z)) => 1-octadec-9-enoyl-sn-glycerol 3-phosphate + Triacylglycerol (18:1(9Z)/18:1(11Z)/18:1(9Z)) | cytosol | - | Cre02.g106400.t1.1 | -
PLDAGAT1819Z1819Z1819Z4: phospholipid: diacylglycerol acyltransferase (18:1(9Z)) | 1,2-di-(9Z)-octadecenoyl-sn-glycerol 3-phosphate + 1,2-Diacyl-sn-glycerol (1,2-di-(9Z)-octadecenoyl, 18:1(9Z)/18:1(9Z)) => 1-octadec-9-enoyl-sn-glycerol 3-phosphate + Triacylglycerol (18:1(9Z)/18:1(9Z)/18:1(9Z)) | cytosol | - | Cre02.g106400.t1.1 | -
TAGAH1819Z1819Z1819Z: triacylglycerol acylhydrolase (18:1(9Z)/18:1(9Z)/18:1(9Z)) | Triacylglycerol (18:1(9Z)/18:1(9Z)/18:1(9Z)) + H2O => 1,2-Diacyl-sn-glycerol (1,2-di-(9Z)-octadecenoyl, 18:1(9Z)/18:1(9Z)) + octadecenoate (18:1(9Z)) + H+ | cytosol | - | Cre01.g002400.t1.1 or Cre03.g144524.t1.1 or Cre14.g611552.t1.1 or Cre14.g615550.t1.1 or Cre09.g391986.t1.1 or Cre03.g193500.t1.2 or Cre05.g234801.t1.1 or Cre06.g275150.t1.2 or Cre07.g325150.t1.1 or Cre12.g541352.t1.1 or Cre12.g541352.t2.1 or Cre12.g498750.t1.1 or Cre17.g698600.t1.1 or Cre17.g699100.t1.1 or Cre07.g322900.t1.1 | -
ACOADAGAT1819Z1819Z160: acyl-CoA: diacylglycerol acyltransferase (16:0) | 1,2-Diacyl-sn-glycerol (1,2-di-(9Z)-octadecenoyl, 18:1(9Z)/18:1(9Z)) + Palmitoyl-CoA (n-C16:0CoA) => Triacylglycerol (18:1(9Z)/18:1(9Z)/16:0) + Coenzyme A | cytosol | - | Cre01.g045903.t1.1 or Cre12.g557750.t1.1 or Cre03.g205050.t1.2 or Cre09.g386912.t1.1 or Cre06.g299050.t1.2 or Cre02.g079050.t1.1 | -
TAGAH1819Z1819Z160: triacylglycerol acylhydrolase (18:1(9Z)/18:1(9Z)/16:0) | Triacylglycerol (18:1(9Z)/18:1(9Z)/16:0) + H2O => 1,2-Diacyl-sn-glycerol (1,2-di-(9Z)-octadecenoyl, 18:1(9Z)/18:1(9Z)) + Hexadecanoate (n-C16:0) + H+ | cytosol | - | Cre01.g002400.t1.1 or Cre03.g144524.t1.1 or Cre14.g611552.t1.1 or Cre14.g615550.t1.1 or Cre09.g391986.t1.1 or Cre03.g193500.t1.2 or Cre05.g234801.t1.1 or Cre06.g275150.t1.2 or Cre07.g325150.t1.1 or Cre12.g541352.t1.1 or Cre12.g541352.t2.1 or Cre12.g498750.t1.1 or Cre17.g698600.t1.1 or Cre17.g699100.t1.1 or Cre07.g322900.t1.1 | -
ACOADAGAT1819Z1819Z180: acyl-CoA: diacylglycerol acyltransferase (18:0) | 1,2-Diacyl-sn-glycerol (1,2-di-(9Z)-octadecenoyl, 18:1(9Z)/18:1(9Z)) + octadecanoyl-coa => Triacylglycerol (18:1(9Z)/18:1(9Z)/18:0) + Coenzyme A | cytosol | - | Cre01.g045903.t1.1 or Cre12.g557750.t1.1 or Cre03.g205050.t1.2 or Cre09.g386912.t1.1 or Cre06.g299050.t1.2 or Cre02.g079050.t1.1 | -
TAGAH1819Z1819Z180: triacylglycerol acylhydrolase (18:1(9Z)/18:1(9Z)/18:0) | Triacylglycerol (18:1(9Z)/18:1(9Z)/18:0) + H2O => 1,2-Diacyl-sn-glycerol (1,2-di-(9Z)-octadecenoyl, 18:1(9Z)/18:1(9Z)) + octadecanoate (n-C18:0) + H+ | cytosol | - | Cre01.g002400.t1.1 or Cre03.g144524.t1.1 or Cre14.g611552.t1.1 or Cre14.g615550.t1.1 or Cre09.g391986.t1.1 or Cre03.g193500.t1.2 or Cre05.g234801.t1.1 or Cre06.g275150.t1.2 or Cre07.g325150.t1.1 or Cre12.g541352.t1.1 or Cre12.g541352.t2.1 or Cre12.g498750.t1.1 or Cre17.g698600.t1.1 or Cre17.g699100.t1.1 or Cre07.g322900.t1.1 | -
ACOADAGAT1819Z1819Z18111Z: acyl-CoA: diacylglycerol acyltransferase (18:1(11Z)) | 1,2-Diacyl-sn-glycerol (1,2-di-(9Z)-octadecenoyl, 18:1(9Z)/18:1(9Z)) + (11Z)-octadecenoyl-coa => Triacylglycerol (18:1(9Z)/18:1(9Z)/18:1(11Z)) + Coenzyme A | cytosol | - | Cre01.g045903.t1.1 or Cre12.g557750.t1.1 or Cre03.g205050.t1.2 or Cre09.g386912.t1.1 or Cre06.g299050.t1.2 or Cre02.g079050.t1.1 | -
TAGAH1819Z1819Z18111Z: triacylglycerol acylhydrolase (18:1(9Z)/18:1(9Z)/18:1(11Z)) | Triacylglycerol (18:1(9Z)/18:1(9Z)/18:1(11Z)) + H2O => 1,2-Diacyl-sn-glycerol (1,2-di-(9Z)-octadecenoyl, 18:1(9Z)/18:1(9Z)) + octadecenoate (18:1(11Z)) + H+ | cytosol | - | Cre01.g002400.t1.1 or Cre03.g144524.t1.1 or Cre14.g611552.t1.1 or Cre14.g615550.t1.1 or Cre09.g391986.t1.1 or Cre03.g193500.t1.2 or Cre05.g234801.t1.1 or Cre06.g275150.t1.2 or Cre07.g325150.t1.1 or Cre12.g541352.t1.1 or Cre12.g541352.t2.1 or Cre12.g498750.t1.1 or Cre17.g698600.t1.1 or Cre17.g699100.t1.1 or Cre07.g322900.t1.1 | -
ACOADAGAT1819Z1819Z1819Z: acyl-CoA: diacylglycerol acyltransferase (18:1(9Z)) | 1,2-Diacyl-sn-glycerol (1,2-di-(9Z)-octadecenoyl, 18:1(9Z)/18:1(9Z)) + (9Z)-octadecenoyl-coa => Triacylglycerol (18:1(9Z)/18:1(9Z)/18:1(9Z)) + Coenzyme A | cytosol | - | Cre01.g045903.t1.1 or Cre12.g557750.t1.1 or Cre03.g205050.t1.2 or Cre09.g386912.t1.1 or Cre06.g299050.t1.2 or Cre02.g079050.t1.1 | -
ACOADAGAT1819Z1819Z1835Z9Z12Z: acyl-CoA: diacylglycerol acyltransferase (18:3(5Z,9Z,12Z)) | 1,2-Diacyl-sn-glycerol (1,2-di-(9Z)-octadecenoyl, 18:1(9Z)/18:1(9Z)) + pinolenyl-coa => Triacylglycerol (18:1(9Z)/18:1(9Z)/18:3(5Z,9Z,12Z)) + Coenzyme A | cytosol | - | Cre01.g045903.t1.1 or Cre12.g557750.t1.1 or Cre03.g205050.t1.2 or Cre09.g386912.t1.1 or Cre06.g299050.t1.2 or Cre02.g079050.t1.1 | -
TAGAH1819Z1819Z1835Z9Z12Z: triacylglycerol acylhydrolase (18:1(9Z)/18:1(9Z)/18:3(5Z,9Z,12Z)) | Triacylglycerol (18:1(9Z)/18:1(9Z)/18:3(5Z,9Z,12Z)) + H2O => 1,2-Diacyl-sn-glycerol (1,2-di-(9Z)-octadecenoyl, 18:1(9Z)/18:1(9Z)) + pinolenic acid (18:3(5Z,9Z,12Z)) + H+ | cytosol | - | Cre01.g002400.t1.1 or Cre03.g144524.t1.1 or Cre14.g611552.t1.1 or Cre14.g615550.t1.1 or Cre09.g391986.t1.1 or Cre03.g193500.t1.2 or Cre05.g234801.t1.1 or Cre06.g275150.t1.2 or Cre07.g325150.t1.1 or Cre12.g541352.t1.1 or Cre12.g541352.t2.1 or Cre12.g498750.t1.1 or Cre17.g698600.t1.1 or Cre17.g699100.t1.1 or Cre07.g322900.t1.1 | -
ACOADAGAT1819Z1819Z1845Z9Z12Z15Z: acyl-CoA: diacylglycerol acyltransferase (18:4(5Z,9Z,12Z,15Z)) | 1,2-Diacyl-sn-glycerol (1,2-di-(9Z)-octadecenoyl, 18:1(9Z)/18:1(9Z)) + coniferonyl-coa => Triacylglycerol (18:1(9Z)/18:1(9Z)/18:4(5Z,9Z,12Z,15Z)) + Coenzyme A | cytosol | - | Cre01.g045903.t1.1 or Cre12.g557750.t1.1 or Cre03.g205050.t1.2 or Cre09.g386912.t1.1 or Cre06.g299050.t1.2 or Cre02.g079050.t1.1 | -
TAGAH1819Z1819Z1845Z9Z12Z15Z: triacylglycerol acylhydrolase (18:1(9Z)/18:1(9Z)/18:4(5Z,9Z,12Z,15Z)) | Triacylglycerol (18:1(9Z)/18:1(9Z)/18:4(5Z,9Z,12Z,15Z)) + H2O => 1,2-Diacyl-sn-glycerol (1,2-di-(9Z)-octadecenoyl, 18:1(9Z)/18:1(9Z)) + coniferonic acid (18:4(5Z,9Z,12Z,15Z)) | cytosol | - | Cre01.g002400.t1.1 or Cre03.g144524.t1.1 or Cre14.g611552.t1.1 or Cre14.g615550.t1.1 or Cre09.g391986.t1.1 or Cre03.g193500.t1.2 or Cre05.g234801.t1.1 or Cre06.g275150.t1.2 or Cre07.g325150.t1.1 or Cre12.g541352.t1.1 or Cre12.g541352.t2.1 or Cre12.g498750.t1.1 or Cre17.g698600.t1.1 or Cre17.g699100.t1.1 or Cre07.g322900.t1.1 | -
ACPT1819Z1819Z: betaine lipid synthase (3-amino-3-carboxypropyltransferase) (18:1(9Z)/18:1(9Z)) | 1,2-Diacyl-sn-glycerol (1,2-di-(9Z)-octadecenoyl, 18:1(9Z)/18:1(9Z)) + S-Adenosyl-L-methionine => diacylglycerolhomoserine (18:1(9Z)/18:1(9Z)) + 5-Methylthioadenosine + H+ | cytosol | - | Cre07.g324200.t1.2 | -
TM1819Z1819Z: betaine lipid synthase (trimethylase) (18:1(9Z)/18:1(9Z)) | diacylglycerolhomoserine (18:1(9Z)/18:1(9Z)) + 3 S-Adenosyl-L-methionine => diacylglyceryl-N,N,N-trimethylhomoserine (18:1(9Z)/18:1(9Z)) + 3 S-Adenosyl-L-homocysteine + 3 H+ | cytosol | - | Cre07.g324200.t1.2 | -
DGTSDS1819Z1829Z12Z: oleate desaturase (18:1(9Z)/18:2(9Z,12Z)) (DGTS) | diacylglyceryl-N,N,N-trimethylhomoserine (18:1(9Z)/18:1(9Z)) + O2 + 2 Nicotinamide adenine dinucleotide - reduced => diacylglyceryl-N,N,N-trimethylhomoserine (18:1(9Z)/18:2(9Z,12Z)) + 2 H2O + 2 Nicotinamide adenine dinucleotide | cytosol | - | Cre13.g590500.t1.1 or Cre17.g711150.t1.2 or Cre06.g288650.t1.2 | -
DGTSD5DS1819Z1835Z9Z12Z: delta5 desaturase (18:1(9Z)/18:3(5Z,9Z,12Z)) (DGTS) | diacylglyceryl-N,N,N-trimethylhomoserine (18:1(9Z)/18:2(9Z,12Z)) + O2 + 2 Nicotinamide adenine dinucleotide - reduced => diacylglyceryl-N,N,N-trimethylhomoserine (18:1(9Z)/18:3(5Z,9Z,12Z)) + 2 H2O + 2 Nicotinamide adenine dinucleotide | cytosol | - | Cre10.g453600.t1.2 or Cre10.g453600.t2.1 or Cre13.g590500.t1.1 or Cre17.g711150.t1.2 or Cre06.g288650.t1.2 | -
DGTSDS1819Z1845Z9Z12Z15Z: linoleate desaturase (18:1(9Z)/18:4(5Z,9Z,12Z,15Z)) (DGTS) | diacylglyceryl-N,N,N-trimethylhomoserine (18:1(9Z)/18:3(5Z,9Z,12Z)) + O2 + 2 Nicotinamide adenine dinucleotide - reduced => diacylglyceryl-N,N,N-trimethylhomoserine (18:1(9Z)/18:4(5Z,9Z,12Z,15Z)) + 2 H2O + 2 Nicotinamide adenine dinucleotide | cytosol | - | Cre01.g037600.t1.1 or Cre01.g037650.t1.2 or Cre01.g037700.t1.2 or Cre13.g590500.t1.1 or Cre17.g711150.t1.2 or Cre06.g288650.t1.2 | -
DGTSDS1829Z12Z1845Z9Z12Z15Z1: linoleate desaturase (18:2(9Z,12Z)/18:4(5Z,9Z,12Z,15Z)) | diacylglyceryl-N,N,N-trimethylhomoserine (18:1(9Z)/18:4(5Z,9Z,12Z,15Z)) + O2 + 2 Nicotinamide adenine dinucleotide - reduced => diacylglyceryl-N,N,N-trimethylhomoserine (18:2(9Z,12Z)/18:4(5Z,9Z,12Z,15Z)) + 2 H2O + 2 Nicotinamide adenine dinucleotide | cytosol | - | Cre01.g037600.t1.1 or Cre01.g037650.t1.2 or Cre01.g037700.t1.2 or Cre13.g590500.t1.1 or Cre17.g711150.t1.2 or Cre06.g288650.t1.2 | -
DGTSDS1839Z12Z15Z1845Z9Z12Z15Z1: linoleate desaturase (18:3(9Z,12Z,15Z)/18:4(5Z,9Z,12Z,15Z)) | diacylglyceryl-N,N,N-trimethylhomoserine (18:2(9Z,12Z)/18:4(5Z,9Z,12Z,15Z)) + O2 + 2 Nicotinamide adenine dinucleotide - reduced => diacylglyceryl-N,N,N-trimethylhomoserine (18:3(9Z,12Z,15Z)/18:4(5Z,9Z,12Z,15Z)) + 2 H2O + 2 Nicotinamide adenine dinucleotide | cytosol | - | Cre01.g037600.t1.1 or Cre01.g037650.t1.2 or Cre01.g037700.t1.2 or Cre13.g590500.t1.1 or Cre17.g711150.t1.2 or Cre06.g288650.t1.2 | -
DGTSDS1829Z12Z1835Z9Z12Z: oleate desaturase (18:2(9Z,12Z)/18:3(5Z,9Z,12Z)) (DGTS) | diacylglyceryl-N,N,N-trimethylhomoserine (18:1(9Z)/18:3(5Z,9Z,12Z)) + O2 + 2 Nicotinamide adenine dinucleotide - reduced => diacylglyceryl-N,N,N-trimethylhomoserine (18:2(9Z,12Z)/18:3(5Z,9Z,12Z)) + 2 H2O + 2 Nicotinamide adenine dinucleotide | cytosol | - | Cre13.g590500.t1.1 or Cre17.g711150.t1.2 or Cre06.g288650.t1.2 | -
DGTSDS1829Z12Z1845Z9Z12Z15Z2: oleate desaturase (18:2(9Z,12Z)/18:4(5Z,9Z,12Z,15Z)) | diacylglyceryl-N,N,N-trimethylhomoserine (18:2(9Z,12Z)/18:3(5Z,9Z,12Z)) + O2 + 2 Nicotinamide adenine dinucleotide - reduced => diacylglyceryl-N,N,N-trimethylhomoserine (18:2(9Z,12Z)/18:4(5Z,9Z,12Z,15Z)) + 2 H2O + 2 Nicotinamide adenine dinucleotide | cytosol | - | Cre13.g590500.t1.1 or Cre17.g711150.t1.2 or Cre06.g288650.t1.2 | -
DGTSDS1839Z12Z15Z1835Z9Z12Z: linoleate desaturase (18:3(9Z,12Z,15Z)/18:3(5Z,9Z,12Z)) | diacylglyceryl-N,N,N-trimethylhomoserine (18:2(9Z,12Z)/18:3(5Z,9Z,12Z)) + O2 + 2 Nicotinamide adenine dinucleotide - reduced => diacylglyceryl-N,N,N-trimethylhomoserine (18:3(9Z,12Z,15Z)/18:3(5Z,9Z,12Z)) + 2 H2O + 2 Nicotinamide adenine dinucleotide | cytosol | - | Cre01.g037600.t1.1 or Cre01.g037650.t1.2 or Cre01.g037700.t1.2 or Cre13.g590500.t1.1 or Cre17.g711150.t1.2 or Cre06.g288650.t1.2 | -
DGTSDS1839Z12Z15Z1845Z9Z12Z15Z2: linoleate desaturase (18:3(9Z,12Z,15Z)/18:4(5Z,9Z,12Z,15Z)) | diacylglyceryl-N,N,N-trimethylhomoserine (18:3(9Z,12Z,15Z)/18:3(5Z,9Z,12Z)) + O2 + 2 Nicotinamide adenine dinucleotide - reduced => diacylglyceryl-N,N,N-trimethylhomoserine (18:3(9Z,12Z,15Z)/18:4(5Z,9Z,12Z,15Z)) + 2 H2O + 2 Nicotinamide adenine dinucleotide | cytosol | - | Cre01.g037600.t1.1 or Cre01.g037650.t1.2 or Cre01.g037700.t1.2 or Cre13.g590500.t1.1 or Cre17.g711150.t1.2 or Cre06.g288650.t1.2 | -
DGTSDS1829Z12Z1829Z12Z2: oleate desaturase (18:2(9Z,12Z)/18:2(9Z,12Z)) | diacylglyceryl-N,N,N-trimethylhomoserine (18:1(9Z)/18:2(9Z,12Z)) + O2 + 2 Nicotinamide adenine dinucleotide - reduced => diacylglyceryl-N,N,N-trimethylhomoserine (18:2(9Z,12Z)/18:2(9Z,12Z)) + 2 H2O + 2 Nicotinamide adenine dinucleotide | cytosol | - | Cre13.g590500.t1.1 or Cre17.g711150.t1.2 or Cre06.g288650.t1.2 | -
DGTSD5DS1829Z12Z1835Z9Z12Z: delta5 desaturase (18:2(9Z,12Z)/18:3(5Z,9Z,12Z)) | diacylglyceryl-N,N,N-trimethylhomoserine (18:2(9Z,12Z)/18:2(9Z,12Z)) + O2 + 2 Nicotinamide adenine dinucleotide - reduced => diacylglyceryl-N,N,N-trimethylhomoserine (18:2(9Z,12Z)/18:3(5Z,9Z,12Z)) + 2 H2O + 2 Nicotinamide adenine dinucleotide | cytosol | - | Cre10.g453600.t1.2 or Cre10.g453600.t2.1 or Cre13.g590500.t1.1 or Cre17.g711150.t1.2 or Cre06.g288650.t1.2 | -
DGTSDS1829Z12Z1819Z: oleate desaturase (18:2(9Z,12Z)/18:1(9Z)) | diacylglyceryl-N,N,N-trimethylhomoserine (18:1(9Z)/18:1(9Z)) + O2 + 2 Nicotinamide adenine dinucleotide - reduced => diacylglyceryl-N,N,N-trimethylhomoserine (18:2(9Z,12Z)/18:1(9Z)) + 2 H2O + 2 Nicotinamide adenine dinucleotide | cytosol | - | Cre13.g590500.t1.1 or Cre17.g711150.t1.2 or Cre06.g288650.t1.2 | -
DGTSDS1829Z12Z1829Z12Z1: oleate desaturase (18:2(9Z,12Z)/18:2(9Z,12Z)) | diacylglyceryl-N,N,N-trimethylhomoserine (18:2(9Z,12Z)/18:1(9Z)) + O2 + 2 Nicotinamide adenine dinucleotide - reduced => diacylglyceryl-N,N,N-trimethylhomoserine (18:2(9Z,12Z)/18:2(9Z,12Z)) + 2 H2O + 2 Nicotinamide adenine dinucleotide | cytosol | - | Cre13.g590500.t1.1 or Cre17.g711150.t1.2 or Cre06.g288650.t1.2 | -
DGTSDS1839Z12Z15Z1819Z: linoleate desaturase (18:3(9Z,12Z,15Z)/18:1(9Z)) | diacylglyceryl-N,N,N-trimethylhomoserine (18:2(9Z,12Z)/18:1(9Z)) + O2 + 2 Nicotinamide adenine dinucleotide - reduced => diacylglyceryl-N,N,N-trimethylhomoserine (18:3(9Z,12Z,15Z)/18:1(9Z)) + 2 H2O + 2 Nicotinamide adenine dinucleotide | cytosol | - | Cre01.g037600.t1.1 or Cre01.g037650.t1.2 or Cre01.g037700.t1.2 or Cre13.g590500.t1.1 or Cre17.g711150.t1.2 or Cre06.g288650.t1.2 | -
DAGAH1819Z1819Z: 1,2-diacyl-sn-glycerol acylhydrolase (18:1(9Z)/18:1(9Z)) | 1,2-Diacyl-sn-glycerol (1,2-di-(9Z)-octadecenoyl, 18:1(9Z)/18:1(9Z)) + H2O => 1-monoacylglycerol (18:1(9Z)) + octadecenoate (18:1(9Z)) + H+ | cytosol | - | Cre01.g002400.t1.1 or Cre03.g144524.t1.1 or Cre14.g611552.t1.1 or Cre14.g615550.t1.1 or Cre09.g391986.t1.1 or Cre03.g193500.t1.2 or Cre05.g234801.t1.1 or Cre06.g275150.t1.2 or Cre07.g325150.t1.1 or Cre12.g541352.t1.1 or Cre12.g541352.t2.1 or Cre12.g498750.t1.1 or Cre17.g698600.t1.1 or Cre17.g699100.t1.1 or Cre07.g322900.t1.1 | -
DAGK1819Z1819Z: diacylglycerol kinase (18:1(9Z)/18:1(9Z)) | ATP + 1,2-Diacyl-sn-glycerol (1,2-di-(9Z)-octadecenoyl, 18:1(9Z)/18:1(9Z)) => ADP + 1,2-di-(9Z)-octadecenoyl-sn-glycerol 3-phosphate + H+ | cytosol | - | Cre07.g312400.t1.1 or Cre07.g325550.t1.1 | -
PLDAGAT1819Z1819Z1601: phospholipid: diacylglycerol acyltransferase (16:0) | 1-(11Z)-octadecenoyl,2-hexadecanoyl-sn-glycerol 3-phosphate + 1,2-Diacyl-sn-glycerol (1,2-di-(9Z)-octadecenoyl, 18:1(9Z)/18:1(9Z)) => 1-octadec-11-enoyl-sn-glycerol 3-phosphate + Triacylglycerol (18:1(9Z)/18:1(9Z)/16:0) | cytosol | - | Cre02.g106400.t1.1 | -
PLDAGAT1819Z1819Z1602: phospholipid: diacylglycerol acyltransferase (16:0) | 1-(9Z)-octadecenoyl,2-hexadecanoyl-sn-glycerol 3-phosphate + 1,2-Diacyl-sn-glycerol (1,2-di-(9Z)-octadecenoyl, 18:1(9Z)/18:1(9Z)) => 1-octadec-9-enoyl-sn-glycerol 3-phosphate + Triacylglycerol (18:1(9Z)/18:1(9Z)/16:0) | cytosol | - | Cre02.g106400.t1.1 | -
PLDAGAT1819Z1819Z18111Z1: phospholipid: diacylglycerol acyltransferase (18:1(11Z)) | 1-hexadecanoyl,2-(11Z)-octadecenoyl-sn-glycerol 3-phosphate + 1,2-Diacyl-sn-glycerol (1,2-di-(9Z)-octadecenoyl, 18:1(9Z)/18:1(9Z)) => 1-hexadecanoyl-sn-glycerol 3-phosphate + Triacylglycerol (18:1(9Z)/18:1(9Z)/18:1(11Z)) | cytosol | - | Cre02.g106400.t1.1 | -
AGPATCOA16018111Z: 1-hexadecanoyl-sn-glycerol 3-phosphate O-acyltransferase ((11Z)-C18:1) (CoA substrate) | 1-hexadecanoyl-sn-glycerol 3-phosphate + (11Z)-octadecenoyl-coa => Coenzyme A + 1-hexadecanoyl,2-(11Z)-octadecenoyl-sn-glycerol 3-phosphate | cytosol | - | Cre09.g398289.t1.1 | -
PLDAGAT16018111Z18111Z1: phospholipid: diacylglycerol acyltransferase (18:1(11Z)) | 1-hexadecanoyl,2-(11Z)-octadecenoyl-sn-glycerol 3-phosphate + 1,2-Diacyl-sn-glycerol (1-hexadecanoyl,2-(11Z)-octadecenoyl, 16:0/18:1(11Z)) => 1-hexadecanoyl-sn-glycerol 3-phosphate + Triacylglycerol (16:0/18:1(11Z)/18:1(11Z)) | cytosol | - | Cre02.g106400.t1.1 | -
AGPATCOA1601819Z: 1-hexadecanoyl-sn-glycerol 3-phosphate O-acyltransferase ((9Z)-C18:1) (CoA substrate) | 1-hexadecanoyl-sn-glycerol 3-phosphate + (9Z)-octadecenoyl-coa => Coenzyme A + 1-hexadecanoyl,2-(9Z)-octadecenoyl-sn-glycerol 3-phosphate | cytosol | - | Cre09.g398289.t1.1 | -
PLDAGAT16018111Z1819Z1: phospholipid: diacylglycerol acyltransferase (18:1(9Z)) | 1-hexadecanoyl,2-(9Z)-octadecenoyl-sn-glycerol 3-phosphate + 1,2-Diacyl-sn-glycerol (1-hexadecanoyl,2-(11Z)-octadecenoyl, 16:0/18:1(11Z)) => 1-hexadecanoyl-sn-glycerol 3-phosphate + Triacylglycerol (16:0/18:1(11Z)/18:1(9Z)) | cytosol | - | Cre02.g106400.t1.1 | -
PLDAGAT1601819Z1819Z1: phospholipid: diacylglycerol acyltransferase (18:1(9Z)) | 1-hexadecanoyl,2-(9Z)-octadecenoyl-sn-glycerol 3-phosphate + 1,2-Diacyl-sn-glycerol (1-hexadecanoyl,2-(9Z)-octadecenoyl, 16:0/18:1(9Z)) => 1-hexadecanoyl-sn-glycerol 3-phosphate + Triacylglycerol (16:0/18:1(9Z)/18:1(9Z)) | cytosol | - | Cre02.g106400.t1.1 | -
PLDAGAT1801819Z1819Z1: phospholipid: diacylglycerol acyltransferase (18:1(9Z)) | 1-hexadecanoyl,2-(9Z)-octadecenoyl-sn-glycerol 3-phosphate + 1,2-Diacyl-sn-glycerol (1-octadecanoyl,2-(9Z)-octadecenoyl, 18:0/18:1(9Z)) => 1-hexadecanoyl-sn-glycerol 3-phosphate + Triacylglycerol (18:0/18:1(9Z)/18:1(9Z)) | cytosol | - | Cre02.g106400.t1.1 | -
PLDAGAT18111Z18111Z1819Z1: phospholipid: diacylglycerol acyltransferase (18:1(9Z)) | 1-hexadecanoyl,2-(9Z)-octadecenoyl-sn-glycerol 3-phosphate + 1,2-Diacyl-sn-glycerol (1,2-di-(11Z)-octadecenoyl, 18:1(11Z)/18:1(11Z)) => 1-hexadecanoyl-sn-glycerol 3-phosphate + Triacylglycerol (18:1(11Z)/18:1(11Z)/18:1(9Z)) | cytosol | - | Cre02.g106400.t1.1 | -
PLDAGAT18111Z1819Z1819Z1: phospholipid: diacylglycerol acyltransferase (18:1(9Z)) | 1-hexadecanoyl,2-(9Z)-octadecenoyl-sn-glycerol 3-phosphate + 1,2-Diacyl-sn-glycerol (1-(11Z)-octadecenoyl,2-(9Z)-octadecenoyl, 18:1(11Z)/18:1(9Z)) => 1-hexadecanoyl-sn-glycerol 3-phosphate + Triacylglycerol (18:1(11Z)/18:1(9Z)/18:1(9Z)) | cytosol | - | Cre02.g106400.t1.1 | -
PLDAGAT1819Z18111Z1819Z1: phospholipid: diacylglycerol acyltransferase (18:1(9Z)) | 1-hexadecanoyl,2-(9Z)-octadecenoyl-sn-glycerol 3-phosphate + 1,2-Diacyl-sn-glycerol (1-(9Z)-octadecenoyl,2-(11Z)-octadecenoyl, 18:1(9Z)/18:1(11Z)) => 1-hexadecanoyl-sn-glycerol 3-phosphate + Triacylglycerol (18:1(9Z)/18:1(11Z)/18:1(9Z)) | cytosol | - | Cre02.g106400.t1.1 | -
PLDAGAT1819Z1819Z1819Z1: phospholipid: diacylglycerol acyltransferase (18:1(9Z)) | 1-hexadecanoyl,2-(9Z)-octadecenoyl-sn-glycerol 3-phosphate + 1,2-Diacyl-sn-glycerol (1,2-di-(9Z)-octadecenoyl, 18:1(9Z)/18:1(9Z)) => 1-hexadecanoyl-sn-glycerol 3-phosphate + Triacylglycerol (18:1(9Z)/18:1(9Z)/18:1(9Z)) | cytosol | - | Cre02.g106400.t1.1 | -
PLDAGAT1601819Z18111Z1: phospholipid: diacylglycerol acyltransferase (18:1(11Z)) | 1-hexadecanoyl,2-(11Z)-octadecenoyl-sn-glycerol 3-phosphate + 1,2-Diacyl-sn-glycerol (1-hexadecanoyl,2-(9Z)-octadecenoyl, 16:0/18:1(9Z)) => 1-hexadecanoyl-sn-glycerol 3-phosphate + Triacylglycerol (16:0/18:1(9Z)/18:1(11Z)) | cytosol | - | Cre02.g106400.t1.1 | -
PLDAGAT1801819Z18111Z1: phospholipid: diacylglycerol acyltransferase (18:1(11Z)) | 1-hexadecanoyl,2-(11Z)-octadecenoyl-sn-glycerol 3-phosphate + 1,2-Diacyl-sn-glycerol (1-octadecanoyl,2-(9Z)-octadecenoyl, 18:0/18:1(9Z)) => 1-hexadecanoyl-sn-glycerol 3-phosphate + Triacylglycerol (18:0/18:1(9Z)/18:1(11Z)) | cytosol | - | Cre02.g106400.t1.1 | -
PLDAGAT18111Z18111Z18111Z1: phospholipid: diacylglycerol acyltransferase (18:1(11Z)) | 1-hexadecanoyl,2-(11Z)-octadecenoyl-sn-glycerol 3-phosphate + 1,2-Diacyl-sn-glycerol (1,2-di-(11Z)-octadecenoyl, 18:1(11Z)/18:1(11Z)) => 1-hexadecanoyl-sn-glycerol 3-phosphate + Triacylglycerol (18:1(11Z)/18:1(11Z)/18:1(11Z)) | cytosol | - | Cre02.g106400.t1.1 | -
PLDAGAT18111Z1819Z18111Z1: phospholipid: diacylglycerol acyltransferase (18:1(11Z)) | 1-hexadecanoyl,2-(11Z)-octadecenoyl-sn-glycerol 3-phosphate + 1,2-Diacyl-sn-glycerol (1-(11Z)-octadecenoyl,2-(9Z)-octadecenoyl, 18:1(11Z)/18:1(9Z)) => 1-hexadecanoyl-sn-glycerol 3-phosphate + Triacylglycerol (18:1(11Z)/18:1(9Z)/18:1(11Z)) | cytosol | - | Cre02.g106400.t1.1 | -
PLDAGAT1819Z18111Z18111Z1: phospholipid: diacylglycerol acyltransferase (18:1(11Z)) | 1-hexadecanoyl,2-(11Z)-octadecenoyl-sn-glycerol 3-phosphate + 1,2-Diacyl-sn-glycerol (1-(9Z)-octadecenoyl,2-(11Z)-octadecenoyl, 18:1(9Z)/18:1(11Z)) => 1-hexadecanoyl-sn-glycerol 3-phosphate + Triacylglycerol (18:1(9Z)/18:1(11Z)/18:1(11Z)) | cytosol | - | Cre02.g106400.t1.1 | -
PLDAGAT1819Z1819Z18111Z2: phospholipid: diacylglycerol acyltransferase (18:1(11Z)) | 1-(11Z)-octadecenoyl,2-(11Z)-octadecenoyl-sn-glycerol 3-phosphate + 1,2-Diacyl-sn-glycerol (1,2-di-(9Z)-octadecenoyl, 18:1(9Z)/18:1(9Z)) => 1-octadec-11-enoyl-sn-glycerol 3-phosphate + Triacylglycerol (18:1(9Z)/18:1(9Z)/18:1(11Z)) | cytosol | - | Cre02.g106400.t1.1 | -
PLDAGAT1819Z1819Z18111Z3: phospholipid: diacylglycerol acyltransferase (18:1(11Z)) | 1-(9Z)-octadecenoyl,2-(11Z)-octadecenoyl-sn-glycerol 3-phosphate + 1,2-Diacyl-sn-glycerol (1,2-di-(9Z)-octadecenoyl, 18:1(9Z)/18:1(9Z)) => 1-octadec-9-enoyl-sn-glycerol 3-phosphate + Triacylglycerol (18:1(9Z)/18:1(9Z)/18:1(11Z)) | cytosol | - | Cre02.g106400.t1.1 | -
PLDAGAT1819Z1819Z1819Z2: phospholipid: diacylglycerol acyltransferase (18:1(9Z)) | 1-octadecanoyl,2-(9Z)-octadecenoyl-sn-glycerol 3-phosphate + 1,2-Diacyl-sn-glycerol (1,2-di-(9Z)-octadecenoyl, 18:1(9Z)/18:1(9Z)) => 1-octadecanoyl-sn-glycerol 3-phosphate + Triacylglycerol (18:1(9Z)/18:1(9Z)/18:1(9Z)) | cytosol | - | Cre02.g106400.t1.1 | -
AGPATCOA1801819Z: 1-octadecanoyl-sn-glycerol 3-phosphate O-acyltransferase ((9Z)-C18:1) (CoA substrate) | 1-octadecanoyl-sn-glycerol 3-phosphate + (9Z)-octadecenoyl-coa => Coenzyme A + 1-octadecanoyl,2-(9Z)-octadecenoyl-sn-glycerol 3-phosphate | cytosol | - | Cre09.g398289.t1.1 | -
PLDAGAT16018111Z1819Z2: phospholipid: diacylglycerol acyltransferase (18:1(9Z)) | 1-octadecanoyl,2-(9Z)-octadecenoyl-sn-glycerol 3-phosphate + 1,2-Diacyl-sn-glycerol (1-hexadecanoyl,2-(11Z)-octadecenoyl, 16:0/18:1(11Z)) => 1-octadecanoyl-sn-glycerol 3-phosphate + Triacylglycerol (16:0/18:1(11Z)/18:1(9Z)) | cytosol | - | Cre02.g106400.t1.1 | -
PLDAGAT1601819Z1819Z2: phospholipid: diacylglycerol acyltransferase (18:1(9Z)) | 1-octadecanoyl,2-(9Z)-octadecenoyl-sn-glycerol 3-phosphate + 1,2-Diacyl-sn-glycerol (1-hexadecanoyl,2-(9Z)-octadecenoyl, 16:0/18:1(9Z)) => 1-octadecanoyl-sn-glycerol 3-phosphate + Triacylglycerol (16:0/18:1(9Z)/18:1(9Z)) | cytosol | - | Cre02.g106400.t1.1 | -
PLDAGAT1801819Z1819Z2: phospholipid: diacylglycerol acyltransferase (18:1(9Z)) | 1-octadecanoyl,2-(9Z)-octadecenoyl-sn-glycerol 3-phosphate + 1,2-Diacyl-sn-glycerol (1-octadecanoyl,2-(9Z)-octadecenoyl, 18:0/18:1(9Z)) => 1-octadecanoyl-sn-glycerol 3-phosphate + Triacylglycerol (18:0/18:1(9Z)/18:1(9Z)) | cytosol | - | Cre02.g106400.t1.1 | -
PLDAGAT18111Z18111Z1819Z2: phospholipid: diacylglycerol acyltransferase (18:1(9Z)) | 1-octadecanoyl,2-(9Z)-octadecenoyl-sn-glycerol 3-phosphate + 1,2-Diacyl-sn-glycerol (1,2-di-(11Z)-octadecenoyl, 18:1(11Z)/18:1(11Z)) => 1-octadecanoyl-sn-glycerol 3-phosphate + Triacylglycerol (18:1(11Z)/18:1(11Z)/18:1(9Z)) | cytosol | - | Cre02.g106400.t1.1 | -
PLDAGAT18111Z1819Z1819Z2: phospholipid: diacylglycerol acyltransferase (18:1(9Z)) | 1-octadecanoyl,2-(9Z)-octadecenoyl-sn-glycerol 3-phosphate + 1,2-Diacyl-sn-glycerol (1-(11Z)-octadecenoyl,2-(9Z)-octadecenoyl, 18:1(11Z)/18:1(9Z)) => 1-octadecanoyl-sn-glycerol 3-phosphate + Triacylglycerol (18:1(11Z)/18:1(9Z)/18:1(9Z)) | cytosol | - | Cre02.g106400.t1.1 | -
PLDAGAT1819Z18111Z1819Z2: phospholipid: diacylglycerol acyltransferase (18:1(9Z)) | 1-octadecanoyl,2-(9Z)-octadecenoyl-sn-glycerol 3-phosphate + 1,2-Diacyl-sn-glycerol (1-(9Z)-octadecenoyl,2-(11Z)-octadecenoyl, 18:1(9Z)/18:1(11Z)) => 1-octadecanoyl-sn-glycerol 3-phosphate + Triacylglycerol (18:1(9Z)/18:1(11Z)/18:1(9Z)) | cytosol | - | Cre02.g106400.t1.1 | -
PLDAGAT1819Z1819Z1819Z3: phospholipid: diacylglycerol acyltransferase (18:1(9Z)) | 1-(11Z)-octadecenoyl,2-(9Z)-octadecenoyl-sn-glycerol 3-phosphate + 1,2-Diacyl-sn-glycerol (1,2-di-(9Z)-octadecenoyl, 18:1(9Z)/18:1(9Z)) => 1-octadec-11-enoyl-sn-glycerol 3-phosphate + Triacylglycerol (18:1(9Z)/18:1(9Z)/18:1(9Z)) | cytosol | - | Cre02.g106400.t1.1 | -
PLDAGAT1801819Z18111Z3: phospholipid: diacylglycerol acyltransferase (18:1(11Z)) | 1-(9Z)-octadecenoyl,2-(11Z)-octadecenoyl-sn-glycerol 3-phosphate + 1,2-Diacyl-sn-glycerol (1-octadecanoyl,2-(9Z)-octadecenoyl, 18:0/18:1(9Z)) => 1-octadec-9-enoyl-sn-glycerol 3-phosphate + Triacylglycerol (18:0/18:1(9Z)/18:1(11Z)) | cytosol | - | Cre02.g106400.t1.1 | -
PLDAGAT18111Z18111Z18111Z3: phospholipid: diacylglycerol acyltransferase (18:1(11Z)) | 1-(9Z)-octadecenoyl,2-(11Z)-octadecenoyl-sn-glycerol 3-phosphate + 1,2-Diacyl-sn-glycerol (1,2-di-(11Z)-octadecenoyl, 18:1(11Z)/18:1(11Z)) => 1-octadec-9-enoyl-sn-glycerol 3-phosphate + Triacylglycerol (18:1(11Z)/18:1(11Z)/18:1(11Z)) | cytosol | - | Cre02.g106400.t1.1 | -
PLDAGAT18111Z1819Z18111Z3: phospholipid: diacylglycerol acyltransferase (18:1(11Z)) | 1-(9Z)-octadecenoyl,2-(11Z)-octadecenoyl-sn-glycerol 3-phosphate + 1,2-Diacyl-sn-glycerol (1-(11Z)-octadecenoyl,2-(9Z)-octadecenoyl, 18:1(11Z)/18:1(9Z)) => 1-octadec-9-enoyl-sn-glycerol 3-phosphate + Triacylglycerol (18:1(11Z)/18:1(9Z)/18:1(11Z)) | cytosol | - | Cre02.g106400.t1.1 | -
PLDAGAT1819Z18111Z18111Z3: phospholipid: diacylglycerol acyltransferase (18:1(11Z)) | 1-(9Z)-octadecenoyl,2-(11Z)-octadecenoyl-sn-glycerol 3-phosphate + 1,2-Diacyl-sn-glycerol (1-(9Z)-octadecenoyl,2-(11Z)-octadecenoyl, 18:1(9Z)/18:1(11Z)) => 1-octadec-9-enoyl-sn-glycerol 3-phosphate + Triacylglycerol (18:1(9Z)/18:1(11Z)/18:1(11Z)) | cytosol | - | Cre02.g106400.t1.1 | -
PLDAGAT1601819Z1602: phospholipid: diacylglycerol acyltransferase (16:0) | 1-(9Z)-octadecenoyl,2-hexadecanoyl-sn-glycerol 3-phosphate + 1,2-Diacyl-sn-glycerol (1-hexadecanoyl,2-(9Z)-octadecenoyl, 16:0/18:1(9Z)) => 1-octadec-9-enoyl-sn-glycerol 3-phosphate + Triacylglycerol (16:0/18:1(9Z)/16:0) | cytosol | - | Cre02.g106400.t1.1 | -
PLDAGAT1801819Z1602: phospholipid: diacylglycerol acyltransferase (16:0) | 1-(9Z)-octadecenoyl,2-hexadecanoyl-sn-glycerol 3-phosphate + 1,2-Diacyl-sn-glycerol (1-octadecanoyl,2-(9Z)-octadecenoyl, 18:0/18:1(9Z)) => 1-octadec-9-enoyl-sn-glycerol 3-phosphate + Triacylglycerol (18:0/18:1(9Z)/16:0) | cytosol | - | Cre02.g106400.t1.1 | -
PLDAGAT18111Z18111Z1602: phospholipid: diacylglycerol acyltransferase (16:0) | 1-(9Z)-octadecenoyl,2-hexadecanoyl-sn-glycerol 3-phosphate + 1,2-Diacyl-sn-glycerol (1,2-di-(11Z)-octadecenoyl, 18:1(11Z)/18:1(11Z)) => 1-octadec-9-enoyl-sn-glycerol 3-phosphate + Triacylglycerol (18:1(11Z)/18:1(11Z)/16:0) | cytosol | - | Cre02.g106400.t1.1 | -
PLDAGAT18111Z1819Z1602: phospholipid: diacylglycerol acyltransferase (16:0) | 1-(9Z)-octadecenoyl,2-hexadecanoyl-sn-glycerol 3-phosphate + 1,2-Diacyl-sn-glycerol (1-(11Z)-octadecenoyl,2-(9Z)-octadecenoyl, 18:1(11Z)/18:1(9Z)) => 1-octadec-9-enoyl-sn-glycerol 3-phosphate + Triacylglycerol (18:1(11Z)/18:1(9Z)/16:0) | cytosol | - | Cre02.g106400.t1.1 | -
PLDAGAT1819Z18111Z1602: phospholipid: diacylglycerol acyltransferase (16:0) | 1-(9Z)-octadecenoyl,2-hexadecanoyl-sn-glycerol 3-phosphate + 1,2-Diacyl-sn-glycerol (1-(9Z)-octadecenoyl,2-(11Z)-octadecenoyl, 18:1(9Z)/18:1(11Z)) => 1-octadec-9-enoyl-sn-glycerol 3-phosphate + Triacylglycerol (18:1(9Z)/18:1(11Z)/16:0) | cytosol | - | Cre02.g106400.t1.1 | -
PLDAGAT1819Z18111Z1601: phospholipid: diacylglycerol acyltransferase (16:0) | 1-(11Z)-octadecenoyl,2-hexadecanoyl-sn-glycerol 3-phosphate + 1,2-Diacyl-sn-glycerol (1-(9Z)-octadecenoyl,2-(11Z)-octadecenoyl, 18:1(9Z)/18:1(11Z)) => 1-octadec-11-enoyl-sn-glycerol 3-phosphate + Triacylglycerol (18:1(9Z)/18:1(11Z)/16:0) | cytosol | - | Cre02.g106400.t1.1 | -
PLDAGAT1819Z18111Z18111Z2: phospholipid: diacylglycerol acyltransferase (18:1(11Z)) | 1-(11Z)-octadecenoyl,2-(11Z)-octadecenoyl-sn-glycerol 3-phosphate + 1,2-Diacyl-sn-glycerol (1-(9Z)-octadecenoyl,2-(11Z)-octadecenoyl, 18:1(9Z)/18:1(11Z)) => 1-octadec-11-enoyl-sn-glycerol 3-phosphate + Triacylglycerol (18:1(9Z)/18:1(11Z)/18:1(11Z)) | cytosol | - | Cre02.g106400.t1.1 | -
PLDAGAT18111Z1819Z1601: phospholipid: diacylglycerol acyltransferase (16:0) | 1-(11Z)-octadecenoyl,2-hexadecanoyl-sn-glycerol 3-phosphate + 1,2-Diacyl-sn-glycerol (1-(11Z)-octadecenoyl,2-(9Z)-octadecenoyl, 18:1(11Z)/18:1(9Z)) => 1-octadec-11-enoyl-sn-glycerol 3-phosphate + Triacylglycerol (18:1(11Z)/18:1(9Z)/16:0) | cytosol | - | Cre02.g106400.t1.1 | -
PLDAGAT18111Z1819Z18111Z2: phospholipid: diacylglycerol acyltransferase (18:1(11Z)) | 1-(11Z)-octadecenoyl,2-(11Z)-octadecenoyl-sn-glycerol 3-phosphate + 1,2-Diacyl-sn-glycerol (1-(11Z)-octadecenoyl,2-(9Z)-octadecenoyl, 18:1(11Z)/18:1(9Z)) => 1-octadec-11-enoyl-sn-glycerol 3-phosphate + Triacylglycerol (18:1(11Z)/18:1(9Z)/18:1(11Z)) | cytosol | - | Cre02.g106400.t1.1 | -
PLDAGAT1801819Z18111Z2: phospholipid: diacylglycerol acyltransferase (18:1(11Z)) | 1-(11Z)-octadecenoyl,2-(11Z)-octadecenoyl-sn-glycerol 3-phosphate + 1,2-Diacyl-sn-glycerol (1-octadecanoyl,2-(9Z)-octadecenoyl, 18:0/18:1(9Z)) => 1-octadec-11-enoyl-sn-glycerol 3-phosphate + Triacylglycerol (18:0/18:1(9Z)/18:1(11Z)) | cytosol | - | Cre02.g106400.t1.1 | -
PLDAGAT18111Z18111Z18111Z2: phospholipid: diacylglycerol acyltransferase (18:1(11Z)) | 1-(11Z)-octadecenoyl,2-(11Z)-octadecenoyl-sn-glycerol 3-phosphate + 1,2-Diacyl-sn-glycerol (1,2-di-(11Z)-octadecenoyl, 18:1(11Z)/18:1(11Z)) => 1-octadec-11-enoyl-sn-glycerol 3-phosphate + Triacylglycerol (18:1(11Z)/18:1(11Z)/18:1(11Z)) | cytosol | - | Cre02.g106400.t1.1 | -
PLDAGAT1601819Z1601: phospholipid: diacylglycerol acyltransferase (16:0) | 1-(11Z)-octadecenoyl,2-hexadecanoyl-sn-glycerol 3-phosphate + 1,2-Diacyl-sn-glycerol (1-hexadecanoyl,2-(9Z)-octadecenoyl, 16:0/18:1(9Z)) => 1-octadec-11-enoyl-sn-glycerol 3-phosphate + Triacylglycerol (16:0/18:1(9Z)/16:0) | cytosol | - | Cre02.g106400.t1.1 | -
PLDAGAT1801819Z1601: phospholipid: diacylglycerol acyltransferase (16:0) | 1-(11Z)-octadecenoyl,2-hexadecanoyl-sn-glycerol 3-phosphate + 1,2-Diacyl-sn-glycerol (1-octadecanoyl,2-(9Z)-octadecenoyl, 18:0/18:1(9Z)) => 1-octadec-11-enoyl-sn-glycerol 3-phosphate + Triacylglycerol (18:0/18:1(9Z)/16:0) | cytosol | - | Cre02.g106400.t1.1 | -
PLDAGAT18111Z18111Z1601: phospholipid: diacylglycerol acyltransferase (16:0) | 1-(11Z)-octadecenoyl,2-hexadecanoyl-sn-glycerol 3-phosphate + 1,2-Diacyl-sn-glycerol (1,2-di-(11Z)-octadecenoyl, 18:1(11Z)/18:1(11Z)) => 1-octadec-11-enoyl-sn-glycerol 3-phosphate + Triacylglycerol (18:1(11Z)/18:1(11Z)/16:0) | cytosol | - | Cre02.g106400.t1.1 | -
DAGK1801819Z: diacylglycerol kinase (18:0/18:1(9Z)) | ATP + 1,2-Diacyl-sn-glycerol (1-octadecanoyl,2-(9Z)-octadecenoyl, 18:0/18:1(9Z)) => ADP + 1-octadecanoyl,2-(9Z)-octadecenoyl-sn-glycerol 3-phosphate + H+ | cytosol | - | Cre07.g312400.t1.1 or Cre07.g325550.t1.1 | -
DAGK1601819Z: diacylglycerol kinase (16:0/18:1(9Z)) | ATP + 1,2-Diacyl-sn-glycerol (1-hexadecanoyl,2-(9Z)-octadecenoyl, 16:0/18:1(9Z)) => ADP + 1-hexadecanoyl,2-(9Z)-octadecenoyl-sn-glycerol 3-phosphate + H+ | cytosol | - | Cre07.g312400.t1.1 or Cre07.g325550.t1.1 | -
DAGK16018111Z: diacylglycerol kinase (16:0/18:1(11Z)) | ATP + 1,2-Diacyl-sn-glycerol (1-hexadecanoyl,2-(11Z)-octadecenoyl, 16:0/18:1(11Z)) => ADP + 1-hexadecanoyl,2-(11Z)-octadecenoyl-sn-glycerol 3-phosphate + H+ | cytosol | - | Cre07.g312400.t1.1 or Cre07.g325550.t1.1 | -